One subsystem of AGORA 1.03 Bacteroides ovatus SD CC 2a, a genome-scale metabolic model of Bacteroides ovatus SD CC 2a: 4 reactions and 6 genes.

1. Oxaloacetate Decarboxylase, EC 1.1.1.38, 1.1.1.40, 4.1.1.3
   H+ + Oxaloacetate => CO2 + pyruvate  (cytosol)
   Genes: (702444.3.peg.1807 and 702444.3.peg.1808 and 702444.3.peg.1809) or 702444.3.peg.1829

2. ATP:(R)-Glycerate 3-Phosphotransferase Ec:2.7.1.31
   ATP + D-glycerate => 3-Phospho-D-glycerate + ADP + H+  (cytosol)
   Genes: 702444.3.peg.4837

3. Isocitrate:NADP+ Oxidoreductase (Decarboxylating) Ec:1.1.1.42
   Isocitrate + NADP+ <=> oxalatosuccinate(3-) + H+ + NADPH  (cytosol)
   Genes: 702444.3.peg.3415

4. Oxalosuccinate:NADP+ Oxidoreductase (Decarboxylating) Ec:1.1.1.42
   oxalatosuccinate(3-) + H+ => 2-Oxoglutarate + CO2  (cytosol)
   Genes: 702444.3.peg.3415

Subsystem: Unassigned